A KEGG organism pathway
Organism: Mycobacterium avium subsp. paratuberculosis E1 (Prokaryotes > Bacteria > Actinomycetota > Mycobacterium)
Projected from a reference pathway through KEGG orthologs, so not all of it need apply to this organism.

Reaction sequence 1:
Step 1: D-Glyceraldehyde 3-phosphate + Pyruvate <=> 1-Deoxy-D-xylulose 5-phosphate. Pyruvate + D-Glyceraldehyde 3-phosphate <=> 1-Deoxy-D-xylulose 5-phosphate + CO2 (R05636, EC 2.2.1.7). Catalysed by 1-deoxy-D-xylulose-5-phosphate synthase: RC58_04965.
Step 2: 1-Deoxy-D-xylulose 5-phosphate => 2-C-Methyl-D-erythritol 4-phosphate. 2-C-Methyl-D-erythritol 4-phosphate + NADP+ <=> 1-Deoxy-D-xylulose 5-phosphate + NADPH + H+ (R05688, EC 1.1.1.267). Catalysed by 1-deoxy-D-xylulose-5-phosphate reductoisomerase: RC58_04250.
Step 3: 2-C-Methyl-D-erythritol 4-phosphate => 4-(Cytidine 5'-diphospho)-2-C-methyl-D-erythritol. 2-C-Methyl-D-erythritol 4-phosphate + CTP <=> 4-(Cytidine 5'-diphospho)-2-C-methyl-D-erythritol + Diphosphate (R05633, EC 2.7.7.60). Catalysed by 2-C-methyl-D-erythritol 4-phosphate cytidylyltransferase: RC58_16815.
Step 4: 4-(Cytidine 5'-diphospho)-2-C-methyl-D-erythritol => 2-Phospho-4-(cytidine 5'-diphospho)-2-C-methyl-D-erythritol. 4-(Cytidine 5'-diphospho)-2-C-methyl-D-erythritol + ATP <=> 2-Phospho-4-(cytidine 5'-diphospho)-2-C-methyl-D-erythritol + ADP (R05634, EC 2.7.1.148). Catalysed by 4-diphosphocytidyl-2-C-methyl-D-erythritol kinase: RC58_14305.
Step 5: 2-Phospho-4-(cytidine 5'-diphospho)-2-C-methyl-D-erythritol => 2-C-Methyl-D-erythritol 2,4-cyclodiphosphate. 2-Phospho-4-(cytidine 5'-diphospho)-2-C-methyl-D-erythritol <=> 2-C-Methyl-D-erythritol 2,4-cyclodiphosphate + CMP (R05637, EC 4.6.1.12). Catalysed by 2-C-methyl-D-erythritol 2,4-cyclodiphosphate synthase: RC58_16810.
Step 6: 2-C-Methyl-D-erythritol 2,4-cyclodiphosphate => 1-Hydroxy-2-methyl-2-butenyl 4-diphosphate. 2-C-Methyl-D-erythritol 2,4-cyclodiphosphate + 2 Reduced ferredoxin <=> 1-Hydroxy-2-methyl-2-butenyl 4-diphosphate + H2O + 2 Oxidized ferredoxin (R08689, EC 1.17.7.1). Catalysed by (E)-4-hydroxy-3-methylbut-2-enyl-diphosphate synthase: RC58_04260. Alternatively: 1-Hydroxy-2-methyl-2-butenyl 4-diphosphate + H2O + Oxidized flavodoxin <=> 2-C-Methyl-D-erythritol 2,4-cyclodiphosphate + Reduced flavodoxin (R10859, EC 1.17.7.3). Catalysed by (E)-4-hydroxy-3-methylbut-2-enyl-diphosphate synthase: RC58_04260.
Step 7: 1-Hydroxy-2-methyl-2-butenyl 4-diphosphate => Isopentenyl diphosphate. 1-Hydroxy-2-methyl-2-butenyl 4-diphosphate + 2 Reduced ferredoxin + 2 H+ <=> Isopentenyl diphosphate + 2 Oxidized ferredoxin + H2O (R05884, EC 1.17.7.4). Catalysed by 4-hydroxy-3-methylbut-2-en-1-yl diphosphate reductase: RC58_05625.
Step 8: Isopentenyl diphosphate <=> Dimethylallyl diphosphate (R01123, EC 5.3.3.2). Catalysed by isopentenyl-diphosphate Delta-isomerase: RC58_03515.

Reaction sequence 2:
Step 1: Dimethylallyl diphosphate + Isopentenyl diphosphate => Geranyl diphosphate. Dimethylallyl diphosphate + Isopentenyl diphosphate <=> Diphosphate + Geranyl diphosphate (R01658, EC 2.5.1.1). Catalysed by geranylgeranyl diphosphate synthase, type I: RC58_03565, RC58_09565; geranylgeranyl diphosphate synthase, type II: RC58_19665.
Step 2: Geranyl diphosphate + Isopentenyl diphosphate => trans,trans-Farnesyl diphosphate. Geranyl diphosphate + Isopentenyl diphosphate <=> Diphosphate + trans,trans-Farnesyl diphosphate (R02003, EC 2.5.1.10). Catalysed by geranylgeranyl diphosphate synthase, type I: RC58_03565, RC58_09565; geranylgeranyl diphosphate synthase, type II: RC58_19665.
Step 3: trans,trans-Farnesyl diphosphate + Isopentenyl diphosphate => Geranylgeranyl diphosphate. trans,trans-Farnesyl diphosphate + Isopentenyl diphosphate <=> Diphosphate + Geranylgeranyl diphosphate (R02061, EC 2.5.1.29). Catalysed by geranylgeranyl diphosphate synthase, type I: RC58_03565, RC58_09565; geranylgeranyl diphosphate synthase, type II: RC58_19665.

Further reactions:
- Acetyl-CoA <=> Acetoacetyl-CoA. 2 Acetyl-CoA <=> CoA + Acetoacetyl-CoA (R00238, EC 2.3.1.9). Catalysed by acetyl-CoA C-acetyltransferase: RC58_00370, RC58_06880, RC58_07020, RC58_07135, RC58_08825, RC58_10555, RC58_11250, RC58_14705, RC58_15220, RC58_15750, RC58_16490.
- trans-Anhydromevalonate 5-phosphate => Isopentenyl phosphate. trans-Anhydromevalonate 5-phosphate <=> Isopentenyl phosphate + CO2 (R12895, EC 4.1.1.126). Catalysed by flavin prenyltransferase: RC58_10965.
- Geranyl diphosphate + Isopentenyl diphosphate => 2-cis,6-trans-Farnesyl diphosphate. Geranyl diphosphate + Isopentenyl diphosphate <=> 2-cis,6-trans-Farnesyl diphosphate + Diphosphate (R08528, EC 2.5.1.68). Catalysed by short-chain Z-isoprenyl diphosphate synthase: RC58_05530.
- 2-cis,6-trans-Farnesyl diphosphate => trans,octacis-Decaprenyl diphosphate. 2-cis,6-trans-Farnesyl diphosphate + 7 Isopentenyl diphosphate <=> trans,octacis-Decaprenyl diphosphate + 7 Diphosphate (R09244, EC 2.5.1.86). Catalysed by trans,polycis-decaprenyl diphosphate synthase: RC58_08405.
- 1-Hydroxy-2-methyl-2-butenyl 4-diphosphate => Dimethylallyl diphosphate. Dimethylallyl diphosphate + 2 Oxidized ferredoxin + H2O <=> 1-Hydroxy-2-methyl-2-butenyl 4-diphosphate + 2 Reduced ferredoxin + 2 H+ (R08210, EC 1.17.7.4). Catalysed by 4-hydroxy-3-methylbut-2-en-1-yl diphosphate reductase: RC58_05625.

Name of this pathway: Terpenoid backbone biosynthesis - Mycobacterium avium subsp. paratuberculosis E1
KEGG pathway mavi00900
Class: Metabolism > Metabolism of terpenoids and polyketides

Modules complete in this genome:
- C10-C20 isoprenoid biosynthesis, bacteria (M00364)
- C10-C20 isoprenoid biosynthesis, archaea (M00365)
- C5 isoprenoid biosynthesis, non-mevalonate pathway (M00096)
